KBase model GCF_000807275.1: Transport
Organism: Frischella perrara
60 reactions and 36 genes.
The model file names no subsystems; reactions are grouped by the subsystem or pathway that their identifiers have in BiGG, VMH, KEGG or MetaCyc, so a group may be only a fragment of its pathway.

reaction | equation | compartment | EC | gene rule | PMID
ADNt2r | H+ [extracellular space] + Adenosine [extracellular space] ⇌ H+ [cytosol] + Adenosine [cytosol] | several | - | FPB0191_RS08220 or FPB0191_RS02185 | -
L-methionine R-oxide transport via ABC system | H2O [cytosol] + ATP [cytosol] + L-methionine R-oxide [extracellular space] → ADP [cytosol] + Phosphate [cytosol] + H+ [cytosol] + L-methionine R-oxide [cytosol] | several | - | FPB0191_RS05765 and FPB0191_RS05770 and FPB0191_RS06280 and FPB0191_RS00565 and FPB0191_RS06290 and FPB0191_RS00560 | -
Lead (Pb+2) ABC transporter | H2O [cytosol] + ATP [cytosol] + Pb [cytosol] → ADP [cytosol] + Phosphate [cytosol] + H+ [cytosol] + Pb [extracellular space] | several | - | FPB0191_RS10485 and FPB0191_RS02120 | -
glycine transport in/out via proton symport | Glycine [extracellular space] + H+ [extracellular space] ⇌ Glycine [cytosol] + H+ [cytosol] | several | 2.A.3.1.- | FPB0191_RS01500 | -
oligopeptide-transporting ATPase | H2O [cytosol] + ATP [cytosol] + L-alanylglycine [extracellular space] → ADP [cytosol] + Phosphate [cytosol] + H+ [cytosol] + L-alanylglycine [cytosol] | several | 3.6.3.23, 3.A.1.5.- | FPB0191_RS07610 or FPB0191_RS02275 | -
deoxyuridine transport in via proton symport | H+ [extracellular space] + Deoxyuridine [extracellular space] ⇌ H+ [cytosol] + Deoxyuridine [cytosol] | several | - | FPB0191_RS08220 or FPB0191_RS02185 | -
Dipeptide transport via ABC system (ala-thr) | H2O [cytosol] + ATP [cytosol] + ala-L-Thr-L [extracellular space] → ADP [cytosol] + Phosphate [cytosol] + H+ [cytosol] + ala-L-Thr-L [cytosol] | several | 3.A.1.5.- | FPB0191_RS07610 or FPB0191_RS02275 | -
phosphate ABC transporter permease protein | PPi [cytosol] + H+ [cytosol] → PPi [extracellular space] + H+ [extracellular space] | several | - | FPB0191_RS01880 | -
Dipeptide transport via ABC system (ala-glu) | H2O [cytosol] + ATP [cytosol] + ala-L-glu-L [extracellular space] → ADP [cytosol] + Phosphate [cytosol] + H+ [cytosol] + ala-L-glu-L [cytosol] | several | 3.A.1.5.- | FPB0191_RS07610 or FPB0191_RS02275 | -
salicin transport via PEP:Pyr PTS | Phosphoenolpyruvate [cytosol] + Salicin [extracellular space] ⇌ Pyruvate [cytosol] + Salicin-6P [cytosol] | several | - | FPB0191_RS00420 and FPB0191_RS06340 and FPB0191_RS02655 | -
INSt2r | H+ [extracellular space] + Inosine [extracellular space] ⇌ H+ [cytosol] + Inosine [cytosol] | several | - | FPB0191_RS08220 or FPB0191_RS02185 | -
Transport of cytidine, extracellular | H+ [extracellular space] + Cytidine [extracellular space] ⇌ H+ [cytosol] + Cytidine [cytosol] | several | - | FPB0191_RS08220 or FPB0191_RS02185 | -
Transport of thymidine, extracellular | H+ [extracellular space] + Thymidine [extracellular space] ⇌ H+ [cytosol] + Thymidine [cytosol] | several | - | FPB0191_RS08220 or FPB0191_RS02185 | -
Branched chain amino acid:H+ symporter (Leucine) | H+ [extracellular space] + L-Leucine [extracellular space] ⇌ H+ [cytosol] + L-Leucine [cytosol] | several | - | FPB0191_RS06110 | -
oligopeptide-transporting ATPase | H2O [cytosol] + ATP [cytosol] + Cys-Gly [extracellular space] → ADP [cytosol] + Phosphate [cytosol] + H+ [cytosol] + Cys-Gly [cytosol] | several | 3.6.3.23, 3.A.1.5.- | FPB0191_RS07610 or FPB0191_RS02275 | -
Ammonia transport via diffusion | NH3 [extracellular space] ⇌ NH3 [cytosol] | several | - | FPB0191_RS07630 | -
oligopeptide-transporting ATPase | H2O [cytosol] + ATP [cytosol] + Gly-Met [extracellular space] → ADP [cytosol] + Phosphate [cytosol] + H+ [cytosol] + Gly-Met [cytosol] | several | 3.6.3.23, 3.A.1.5.- | FPB0191_RS07610 or FPB0191_RS02275 | -
cytochrome oxidase bo3 (ubiquinol-8: 2.5 protons) | 0.5 O2 [cytosol] + 2.5 H+ [cytosol] + Ubiquinol-8 [cytosol] → H2O [cytosol] + 2.5 H+ [extracellular space] + Ubiquinone-8 [cytosol] | several | - | (FPB0191_RS07435 and FPB0191_RS07440) or (FPB0191_RS03545 and FPB0191_RS09110 and FPB0191_RS03550) | -
Transport of deoxyadenosine, extracellular | H+ [extracellular space] + Deoxyadenosine [extracellular space] ⇌ H+ [cytosol] + Deoxyadenosine [cytosol] | several | - | FPB0191_RS02185 and FPB0191_RS08220 | -
oligopeptide-transporting ATPase | H2O [cytosol] + ATP [cytosol] + ala-L-asp-L [extracellular space] → ADP [cytosol] + Phosphate [cytosol] + H+ [cytosol] + ala-L-asp-L [cytosol] | several | 3.6.3.23, 3.A.1.5.- | FPB0191_RS07610 or FPB0191_RS02275 | -
Transport of deoxycytidine, extracellular | H+ [extracellular space] + Deoxycytidine [extracellular space] ⇌ H+ [cytosol] + Deoxycytidine [cytosol] | several | - | FPB0191_RS08220 or FPB0191_RS02185 | -
Branched chain amino acid:H+ symporter (Isoleucine) | H+ [extracellular space] + L-Isoleucine [extracellular space] ⇌ H+ [cytosol] + L-Isoleucine [cytosol] | several | - | FPB0191_RS06110 | -
Gly-Phe ABC transporters | H2O [cytosol] + ATP [cytosol] + Gly-Phe [extracellular space] → ADP [cytosol] + Phosphate [cytosol] + H+ [cytosol] + Gly-Phe [cytosol] | several | 3.A.1.5.- | FPB0191_RS07610 or FPB0191_RS02275 | -
D-serine transport via proton symport | H+ [extracellular space] + D-Serine [extracellular space] ⇌ H+ [cytosol] + D-Serine [cytosol] | several | 2.A.3.1.- | FPB0191_RS01500 | -
SERt2 | L-Serine [extracellular space] + H+ [extracellular space] ⇌ L-Serine [cytosol] + H+ [cytosol] | several | 2.A.42.-.- | FPB0191_RS01500 or FPB0191_RS11540 | -
Gly-Cys ABC transporters | H2O [cytosol] + ATP [cytosol] + Gly-Cys [extracellular space] → ADP [cytosol] + Phosphate [cytosol] + H+ [cytosol] + Gly-Cys [cytosol] | several | 3.A.1.5.- | FPB0191_RS07610 or FPB0191_RS02275 | -
deoxyguanosine transport in via proton symport | H+ [extracellular space] + Deoxyguanosine [extracellular space] ⇌ H+ [cytosol] + Deoxyguanosine [cytosol] | several | - | FPB0191_RS08220 or FPB0191_RS02185 | -
oligopeptide-transporting ATPase | H2O [cytosol] + ATP [cytosol] + Gly-Gln [extracellular space] → ADP [cytosol] + Phosphate [cytosol] + H+ [cytosol] + Gly-Gln [cytosol] | several | 3.6.3.23, 3.A.1.5.- | FPB0191_RS07610 or FPB0191_RS02275 | -
deoxyinosine transport in via proton symport | H+ [extracellular space] + Deoxyinosine [extracellular space] ⇌ H+ [cytosol] + Deoxyinosine [cytosol] | several | - | FPB0191_RS08220 or FPB0191_RS02185 | -
D-alanine transport via proton symport | H+ [extracellular space] + D-Alanine [extracellular space] ⇌ H+ [cytosol] + D-Alanine [cytosol] | several | 2.A.3.1.- | FPB0191_RS01500 or FPB0191_RS01500 | -
Inorganic phosphate transporter | Phosphate [extracellular space] + H+ [extracellular space] ⇌ Phosphate [cytosol] + H+ [cytosol] | several | 2.A.20.-.- | FPB0191_RS01880 | -
Gly-Try ABC transporters | H2O [cytosol] + ATP [cytosol] + Gly-Tyr [extracellular space] → ADP [cytosol] + Phosphate [cytosol] + H+ [cytosol] + Gly-Tyr [cytosol] | several | 3.A.1.5.- | FPB0191_RS07610 or FPB0191_RS02275 | -
cobalt transport in/out via permease (no H+) | Co2+ [cytosol] ⇌ Co2+ [extracellular space] | several | - | FPB0191_RS04460 | -
Guanosine ion-coupled transport | H+ [extracellular space] + Guanosine [extracellular space] ⇌ H+ [cytosol] + Guanosine [cytosol] | several | - | FPB0191_RS02185 | -
L-methionine S-oxide transport via ABC system | H2O [cytosol] + ATP [cytosol] + L-Methionine S-oxide [extracellular space] → ADP [cytosol] + Phosphate [cytosol] + H+ [cytosol] + L-Methionine S-oxide [cytosol] | several | - | FPB0191_RS05770 and FPB0191_RS05765 and FPB0191_RS06280 and FPB0191_RS00565 and FPB0191_RS06290 and FPB0191_RS00560 | -
oligopeptide-transporting ATPase | H2O [cytosol] + ATP [cytosol] + Ala-Leu [extracellular space] → ADP [cytosol] + Phosphate [cytosol] + H+ [cytosol] + Ala-Leu [cytosol] | several | 3.6.3.23, 3.A.1.5.- | FPB0191_RS07610 or FPB0191_RS02275 | -
oligopeptide-transporting ATPase | H2O [cytosol] + ATP [cytosol] + gly-asp-L [extracellular space] → ADP [cytosol] + Phosphate [cytosol] + H+ [cytosol] + gly-asp-L [cytosol] | several | 3.6.3.23 | FPB0191_RS07610 or FPB0191_RS02275 | -
nitrate transport in via proton symport | H+ [extracellular space] + Nitrate [extracellular space] ⇌ H+ [cytosol] + Nitrate [cytosol] | several | - | FPB0191_RS00715 | -
Hypoxanthine ion-coupled transport | H+ [extracellular space] + HYXN [extracellular space] ⇌ H+ [cytosol] + HYXN [cytosol] | several | - | FPB0191_RS06775 and FPB0191_RS09790 | -
Dipeptide transport via ABC system (gly-pro-L) | H2O [cytosol] + ATP [cytosol] + gly-pro-L [extracellular space] → ADP [cytosol] + Phosphate [cytosol] + H+ [cytosol] + gly-pro-L [cytosol] | several | 3.A.1.5.- | FPB0191_RS07610 or FPB0191_RS02275 | -
Gly-Leu ABC transporters | H2O [cytosol] + ATP [cytosol] + Gly-Leu [extracellular space] → ADP [cytosol] + Phosphate [cytosol] + H+ [cytosol] + Gly-Leu [cytosol] | several | 3.A.1.5.- | FPB0191_RS07610 or FPB0191_RS02275 | -
Biotin ABC transporter | H2O [cytosol] + ATP [cytosol] + BIOT [extracellular space] → ADP [cytosol] + Phosphate [cytosol] + H+ [cytosol] + BIOT [cytosol] | several | - | FPB0191_RS11380 | -
ABC-type manganese permease complex | H2O [cytosol] + ATP [cytosol] + Mn2+ [extracellular space] → ADP [cytosol] + Phosphate [cytosol] + Mn2+ [cytosol] + H+ [cytosol] | several | 3.6.3.35, 3.A.1.15.-, 7.2.2.c | FPB0191_RS08285 and FPB0191_RS08300 and FPB0191_RS08290 and FPB0191_RS08295 | -
O2 transport via diffusion | O2 [extracellular space] ⇌ O2 [cytosol] | several | - | - | -
Dipeptide transport via ABC system (gly-glu) | H2O [cytosol] + ATP [cytosol] + gly-glu-L [extracellular space] → ADP [cytosol] + Phosphate [cytosol] + H+ [cytosol] + gly-glu-L [cytosol] | several | - | FPB0191_RS07610 or FPB0191_RS02275 | -
L-valine transport in via proton symport | H+ [extracellular space] + L-Valine [extracellular space] ⇌ H+ [cytosol] + L-Valine [cytosol] | several | - | FPB0191_RS06110 | -
oligopeptide-transporting ATPase | H2O [cytosol] + ATP [cytosol] + Ala-Gln [extracellular space] → ADP [cytosol] + Phosphate [cytosol] + H+ [cytosol] + Ala-Gln [cytosol] | several | 3.6.3.23, 3.A.1.5.- | FPB0191_RS07610 or FPB0191_RS02275 | -
Uracil permease | H+ [extracellular space] + Uracil [extracellular space] ⇌ H+ [cytosol] + Uracil [cytosol] | several | 2.A.40.-.- | FPB0191_RS11585 | -
Dipeptide transport via ABC system (met-ala) | H2O [cytosol] + ATP [cytosol] + met-L-ala-L [extracellular space] → ADP [cytosol] + Phosphate [cytosol] + H+ [cytosol] + met-L-ala-L [cytosol] | several | 3.A.1.5.- | FPB0191_RS07610 or FPB0191_RS02275 | -
Dipeptide transport via ABC system (gly-asn) | H2O [cytosol] + ATP [cytosol] + gly-asn-L [extracellular space] → ADP [cytosol] + Phosphate [cytosol] + H+ [cytosol] + gly-asn-L [cytosol] | several | 3.A.1.5.- | FPB0191_RS07610 or FPB0191_RS02275 | -
oligopeptide-transporting ATPase | H2O [cytosol] + ATP [cytosol] + Ala-His [extracellular space] → ADP [cytosol] + Phosphate [cytosol] + H+ [cytosol] + Ala-His [cytosol] | several | 3.6.3.23, 3.A.1.5.- | FPB0191_RS07610 or FPB0191_RS02275 | -
CO2 transporter via diffusion | CO2 [extracellular space] ⇌ CO2 [cytosol] | several | - | - | -
transport of 4-hydroxybenzyl alcohol [extraorganism-cytosol](passive) | 4-Hydroxy-benzylalcohol [cytosol] → 4-Hydroxy-benzylalcohol [extracellular space] | several | - | - | -
chlorideion transport out via diffusion | Cl- [extracellular space] → Cl- [cytosol] | several | - | - | -
Copper transport via ABC system | H2O [cytosol] + ATP [cytosol] + Cu2+ [extracellular space] → ADP [cytosol] + Phosphate [cytosol] + Cu2+ [cytosol] + H+ [cytosol] | several | - | FPB0191_RS10485 and FPB0191_RS02120 | -
Copper-transporting ATPase | H2O [cytosol] + ATP [cytosol] + Cu2+ [cytosol] → ADP [cytosol] + Phosphate [cytosol] + Cu2+ [extracellular space] + H+ [cytosol] | several | 3.6.3.-, 3.6.3.4, 3.A.3.-.- | FPB0191_RS10485 and FPB0191_RS02120 | -
Mg2+-importing ATPase | H2O [cytosol] + ATP [cytosol] + Mg [extracellular space] → ADP [cytosol] + Phosphate [cytosol] + H+ [cytosol] + Mg [cytosol] | several | 3.6.3.2, 7.2.2.m | - | -
magnesium transport in/out via permease (no H+) | Mg [cytosol] ⇌ Mg [extracellular space] | several | 1.A.35.-.- | FPB0191_RS04460 | -
EX_pro_L_e | L-Proline [cytosol] ⇌ L-Proline [extracellular space] | several | - | FPB0191_RS01940 | -
L-proline transport in via proton symport | H+ [extracellular space] + L-Proline [extracellular space] ⇌ H+ [cytosol] + L-Proline [cytosol] | several | - | FPB0191_RS01940 | -